iCN718 strain model 470.773: genome-scale metabolic model of Acinetobacter baumannii strain 470.773
A strain model derived from iCN718 by gene presence; gene names are those of the reference strain.

The model has 1008 reactions, 888 metabolites and 691 genes. Metabolites by compartment: cytosol 767, extracellular space 119, periplasm 1, endoplasmic reticulum 1.

Subsystems (reactions, genes):
- Extracellular exchange: 119, 0
- Reactions with no subsystem: 67, 29
- Purine metabolism: 41, 26
- Pyrimidine metabolism: 27, 14
- Phenylalanine, tyrosine and tryptophan biosynthesis: 25, 27
- Glycerophospholipid metabolism: 24, 31
- Glycine, serine and threonine metabolism: 20, 36
- Urea cycle and metabolism of amino groups: 20, 24
- Porphyrin and chlorophyll metabolism: 20, 14
- Pyruvate metabolism: 19, 28
- Arginine and proline metabolism: 18, 13
- Histidine metabolism: 18, 28
- Nicotinate and nicotinamide metabolism: 18, 15
- Glycolysis/ Gluconeogenesis: 17, 30
- Tyrosine metabolism: 17, 39
- Ubiquinone biosynthesis: 16, 8
- Valine, leucine and isoleucine biosynthesis: 14, 15
- Butanoate metabolism: 14, 41
- Purine metabolism (De novo): 14, 15
- Valine, leucine and isoleucine degradation: 14, 28
- Folate biosynthesis: 14, 13
- Lipopolysaccharide biosynthesis: 13, 13
- Cysteine metabolism: 12, 10
- TCA cycle: 11, 17
- Pentose phosphate pathway: 11, 11
- Nitrogen metabolism: 11, 13
- Methionine metabolism: 11, 11
- Lysine biosynthesis: 11, 14
- Phenylalanine metabolism: 11, 27
- Tryptophan metabolism: 11, 17
- Peptidoglycan biosynthesis: 11, 9
- Vitamin B6 metabolism: 11, 7
- Pantothenate and CoA biosynthesis: 11, 10
- Propanoate metabolism: 10, 24
- Biosynthesis of steroids: 10, 7
- Riboflavin metabolism: 10, 8
- Aminosugars metabolism: 9, 7
- Glyoxylate and dicarboxylate metabolism: 9, 10
- Fatty acid metabolism: 9, 14
- Thiamine metabolism: 9, 8
- One carbon pool by folate: 9, 7
- Pyrimidine metabolism (De novo): 8, 7
- Alanine and aspartate metabolism: 8, 10
- Intracellular demand: 8, 0
- Oxidative phosphorylation: 7, 30
- Glycerolipid metabolism: 7, 10
- Glutamate metabolism: 7, 13
- Selenoamino acid metabolism: 7, 8
- Fructose and mannose metabolism: 6, 16
- Sulfur metabolism: 6, 6
- Biotin metabolism: 6, 5
- Nucleotide sugars metabolism: 5, 1
- beta-Alanine metabolism: 5, 7
- Glutathione metabolism: 5, 8
- Lysine degradation: 5, 4
- Fatty acid biosynthesis: 4, 16
- Starch and sucrose metabolism: 3, 2
- Aminophosphonate metabolism: 3, 5
- FUM transport: 3, 3
- ALA transport: 3, 1
- ARG transport: 3, 1
- ASN transport: 3, 0
- GLN transport: 3, 0
- GLU transport: 3, 6
- GLY transport: 3, 0
- PRO transport: 3, 4
- Galactose metabolism: 2, 2
- D-Glutamine and D-glutamate metabolism: 2, 4
- D-Alanine metabolism: 2, 3
- Biomass and maintenance functions: 2, 0
- MAL transport: 2, 2
- SUCC transport: 2, 1
- ASP transport: 2, 5
- CYS transport: 2, 0
- HIS transport: 2, 4
- ILE transport: 2, 1
- LEU transport: 2, 1
- LYS transport: 2, 5
- MET transport: 2, 6
- PHE transport: 2, 4
- SER transport: 2, 0
- THR transport: 2, 0
- TYR transport: 2, 3
- VAL transport: 2, 1
- Cyanoamino acid metabolism: 2, 1
- Transport, Extracellular: 2, 2
- Pentose and glucuronate interconversions: 1, 1
- Ascorbate and aldarate metabolism: 1, 4
- Inositol metabolism: 1, 2
- Taurine and hypotaurine metabolism: 1, 1
- Coenzymes and prosthetic groups: 1, 2
- IMAL transport: 1, 0
- FRU transport: 1, 0
- GLC transport: 1, 0
- GLUC transport: 1, 0
- MLT transport: 1, 0
- MNT transport: 1, 0
- NAGA transport: 1, 0
- SUC transport: 1, 0
- TRE transport: 1, 0
- 2PG transport: 1, 0
- 3PG transport: 1, 0
- AKG transport: 1, 1
- CIT transport: 1, 0
- FORMATE transport: 1, 0
- ICIT transport: 1, 0
- GLYCOLATE transport: 1, 0
- NO3 transport: 1, 4
- PI transport: 1, 1
- SLF transport: 1, 4
- DALA transport: 1, 0
- DGLU transport: 1, 0
- TRP transport: 1, 3
- DSER transport: 1, 0
- ORN transport: 1, 1
- PTRC transport: 1, 0
- SPRMD transport: 1, 0
- UREA transport: 1, 0
- CHOLINE transport: 1, 4
- ADN transport: 1, 0
- CYTD transport: 1, 0
- DA transport: 1, 0
- DC transport: 1, 0
- DG transport: 1, 0
- DT transport: 1, 0
- DU transport: 1, 0
- GSN transport: 1, 0
- URI transport: 1, 0
- CT transport: 1, 2
- XAN transport: 1, 1
- URA transport: 1, 3
- TR transport: 1, 7
- ETHA transport: 1, 0
- BETAINE transport: 1, 1
- BZ transport: 1, 0
- Glycolysis/Gluconeogensis/Butanoate metabolism: 1, 0
- Fatty acid biosynthesis             (nonanoic acid; c9:0): 1, 8
- Fatty acid biosynthesis             (decanoic acid; c10:0): 1, 8
- Fatty acid biosynthesis         (undecanoic acid; c11:0): 1, 8
- Fatty acid biosynthesis         (dodecanoic acid; c12:0): 1, 8
- Fatty acid biosynthesis           (tridecanoic acid; c13:0): 1, 8
- Fatty acid biosynthesis       (tetradecanoic acid; c14:0): 1, 8
- Fatty acid biosynthesis     (pentadecanoic acid; c15:0): 1, 8
- Fatty acid biosynthesis     (pentadecenoic acid; c15:1): 1, 8
- Fatty acid biosynthesis      (hexadecanoic acid; c16:0): 1, 8
- Fatty acid biosynthesis      (hexadecenoic acid; c16:1): 1, 8
- Fatty acid biosynthesis     (heptadecanoic acid; c17:0): 1, 8
- Fatty acid biosynthesis     (heptadecenoic acid; c17:1): 1, 8
- Fatty acid biosynthesis      (octadecanoic acid; c18:0): 1, 8
- Fatty acid biosynthesis      (octadecenoic acid; c18:1): 1, 8
- Fatty acid biosynthesis     (nonadecanoic acid; c19:0): 1, 8
- Fatty acid biosynthesis     (nonadecenoic acid; c19:1): 1, 8
- Fatty acid biosynthesis          (eicosanoic acid; c20:0): 1, 8
- Fatty acid metabolism           (decanoic acid; c10:0): 1, 24
- Fatty acid metabolism           (dodecanoic acid; c12:0): 1, 24
- Fatty acid metabolism        (tetradecanoic acid; c14:0): 1, 24
- Fatty acid metabolism      (pentadecanoic acid; c15:0): 1, 24
- Fatty acid metabolism       (hexadecanoic acid; c16:0): 1, 24
- Fatty acid metabolism       (hexadecenoic acid; c16:1): 1, 24
- Fatty acid metabolism       (heptadecanoic acid; c17:0): 1, 24
- Fatty acid metabolism       (heptadecenoic acid; c17:1): 1, 24
- Fatty acid metabolism        (octadecanoic acid; c18:0): 1, 24
- Fatty acid metabolism        (octadecenoic acid; c18:1): 1, 24
- Intracellular source/sink: 1, 0

Biomass reaction BIOMASS__3: 46 ATP C10H12N5O13P3 + 0.03 Cav c + 0.02 Lipids c + 0.005 Lps c + 0.027 Peptido + 0.04 Phospholipid c + 0.6 protein + 0.19 RNA c => 46 ADP C10H12N5O10P2 + Biomass: total + 46 Phosphate